One subsystem of 28037.232 (emmamglass/Bacterial_Pathogens_GENRE_Database), a genome-scale metabolic model of Streptococcus mitis: 63 reactions and 66 genes.
The model file names no subsystems; reactions are grouped by the subsystem or pathway that their identifiers have in BiGG, VMH, KEGG or MetaCyc, so a group may be only a fragment of its pathway.
Identifiers like sgw:D7D53_05100 are KEGG genes, often of other species, which seem to stand in for this genome's matching genes.

1. Deoxycytidine Triphosphate:Dna Deoxynucleotidyltransferase (Dna-Directed), EC 2.7.7.7
   PPi => dCTP  (cytosol)
   Genes: sgw:D7D53_05100 or scoh:BZ166_03420 or sgw:D7D53_03030 or dau:Daud_0562 or sne:SPN23F02600 or kbs:EPA93_43445 or snv:SPNINV200_08190 or rgn:RGna_12450 or mcom:NCTC10178_00410 or smb:smi_0939 or spnn:T308_00085 or smb:smi_0913 or sgw:D7D53_09070

2. dCTP:cytidine 5'-phosphotransferase, EC 2.7.1.48
   Cytidine + dCTP <=> CMP + H+ + dCDP  (cytosol)
   Genes: stv:V470_03930

3. 2'-Deoxycytidine diphosphate:oxidized-thioredoxin 2'-oxidoreductase, EC 1.17.4.1
   CDP + trdrd <=> dCDP + H2O + trdox  (cytosol)
   Genes: sgw:D7D53_04670 or cmu:TC_0214 or sgw:D7D53_04665 or abi:Aboo_1160 or jpo:G7058_09485

4. dCTP:uridine 5'-phosphotransferase, EC 2.7.1.48
   Uridine + dCTP <=> H+ + UMP + dCDP  (cytosol)
   Genes: stv:V470_03930

5. ITP:uridine 5'-phosphotransferase, EC 2.7.1.48
   Uridine + ITP <=> H+ + IDP + UMP  (cytosol)
   Genes: stv:V470_03930

6. ITP:cytidine 5'-phosphotransferase, EC 2.7.1.48
   ITP + Cytidine <=> CMP + H+ + IDP  (cytosol)
   Genes: stv:V470_03930

7. dUTP:uridine 5'-phosphotransferase, EC 2.7.1.48
   Uridine + dUTP <=> H+ + UMP + dUDP  (cytosol)
   Genes: stv:V470_03930

8. dGTP:uridine 5'-phosphotransferase, EC 2.7.1.48
   dGTP + Uridine <=> H+ + UMP + dGDP  (cytosol)
   Genes: stv:V470_03930

9. GTP:uridine 5'-phosphotransferase, EC 2.7.1.48
   GTP + Uridine <=> GDP + H+ + UMP  (cytosol)
   Genes: stv:V470_03930

10. UTP:uridine 5'-phosphotransferase, EC 2.7.1.48
   UTP + Uridine <=> UDP + H+ + UMP  (cytosol)
   Genes: stv:V470_03930

11. dTTP:uridine 5'-phosphotransferase, EC 2.7.1.48
   Uridine + TTP <=> H+ + UMP + dTDP  (cytosol)
   Genes: stv:V470_03930

12. ATP:uridine 5'-phosphotransferase, EC 2.7.1.48
   ATP + Uridine <=> ADP + H+ + UMP  (cytosol)
   Genes: stv:V470_03930

13. dATP:uridine 5'-phosphotransferase, EC 2.7.1.48
   dATP + Uridine <=> H+ + UMP + dADP  (cytosol)
   Genes: stv:V470_03930

14. Ump Kinase, EC 2.7.4.14, 2.7.4.22, 2.7.4.4
   ATP + H+ + UMP <=> ADP + UDP  (cytosol)
   Genes: snv:SPNINV200_08630 or smb:smi_0672

15. dATP:cytidine 5'-phosphotransferase, EC 2.7.1.48
   dATP + Cytidine <=> CMP + H+ + dADP  (cytosol)
   Genes: stv:V470_03930

16. dTTP:cytidine 5'-phosphotransferase, EC 2.7.1.48
   TTP + Cytidine <=> dTDP + CMP + H+  (cytosol)
   Genes: stv:V470_03930

17. Thymidylate Kinase, EC 2.7.4.12, 2.7.4.13, 2.7.4.9
   ATP + H+ + dTMP <=> ADP + dTDP  (cytosol)
   Genes: tfu:Tfu_2783 or sgw:D7D53_03105

18. Dtdp Phosphotransferase, EC 2.7.4.6
   ATP + dTDP <=> ADP + TTP  (cytosol)
   Genes: smb:smi_1845

19. dGTP:cytidine 5'-phosphotransferase, EC 2.7.1.48
   dGTP + Cytidine <=> CMP + H+ + dGDP  (cytosol)
   Genes: stv:V470_03930

20. 2'-Deoxyuridine 5'-diphosphate:oxidized-thioredoxin, EC 1.17.4.1
   UDP + trdrd <=> dUDP + H2O + trdox  (cytosol)
   Genes: sgw:D7D53_04670 or cmu:TC_0214 or sgw:D7D53_04665 or abi:Aboo_1160 or jpo:G7058_09485

21. dUTP:cytidine 5'-phosphotransferase, EC 2.7.1.48
   dUTP + Cytidine <=> CMP + H+ + dUDP  (cytosol)
   Genes: stv:V470_03930

22. ATP:dUMP phosphotransferase, EC 2.7.4.4, 2.7.4.9
   ATP + H+ + dUMP <=> ADP + dUDP  (cytosol)
   Genes: tfu:Tfu_2783 or sgw:D7D53_03105

23. Dudp Phosphotransferase, EC 2.7.4.6
   ATP + dUDP <=> ADP + dUTP  (cytosol)
   Genes: smb:smi_1845

24. Dutp Pyrophosphatase, EC 3.6.1.19, 3.6.1.23
   dUTP + H2O => dUMP + PPi + 2 H+  (cytosol)
   Genes: ntr:B0W44_04475 or sgw:D7D53_07255 or smb:smi_0026

25. Dcmp Aminohydrolase, EC 3.5.4.12
   dCMP + H2O + H+ <=> NH3 + dUMP  (cytosol)
   Genes: spn:SP_0744

26. ATP:deoxyuridine 5'-phosphotransferase, EC 2.7.1.21
   Deoxyuridine + ATP <=> ADP + H+ + dUMP  (cytosol)
   Genes: sgw:D7D53_04570

27. 5,10-Methylenetetrahydrofolate:dUMP C-methyltransferase, EC 2.1.1.45
   5-10-Methylenetetrahydrofolate + dUMP => dTMP + Dihydrofolate  (cytosol)
   Genes: std:SPPN_03495

28. ATP:thymidine 5'-phosphotransferase, EC 2.7.1.21
   Thymidine + ATP <=> dTMP + ADP + H+  (cytosol)
   Genes: sgw:D7D53_04570

29. Thioredoxin Reductase (Nadph), EC 1.6.4.5, 1.8.1.9
   trdox + NADPH + H+ <=> trdrd + NADP  (cytosol)
   Genes: upv:EJN92_20725 or spd:SPD_1287 or sphe:GFH32_17950 or msal:DSM43276_02439 or pasa:BAOM_2122

30. Cytidylate Kinase, EC 2.7.4.14, 2.7.4.25
   ATP + H+ + dCMP <=> ADP + dCDP  (cytosol)
   Genes: smb:smi_0672

31. Dcdp Phosphotransferase, EC 2.7.4.6
   ATP + dCDP <=> ADP + dCTP  (cytosol)
   Genes: smb:smi_1845

32. Deoxythymidine Triphosphate:Dna Deoxynucleotidyltransferase (Dna-Directed), EC 2.7.7.7
   PPi => TTP  (cytosol)
   Genes: sgw:D7D53_05100 or scoh:BZ166_03420 or sgw:D7D53_03030 or dau:Daud_0562 or sne:SPN23F02600 or kbs:EPA93_43445 or snv:SPNINV200_08190 or rgn:RGna_12450 or mcom:NCTC10178_00410 or smb:smi_0939 or spnn:T308_00085 or smb:smi_0913 or sgw:D7D53_09070

33. UTP:RNA uridylyltransferase, EC 2.7.7.48, 2.7.7.52, 2.7.7.6
   PPi => UTP  (cytosol)
   Genes: spd:SPD_1547 or std:SPPN_10070 or sgw:D7D53_06865 or coo:CCU_27490 or std:SPPN_10065 or spn:SP_0236

34. UTP:cytidine 5'-phosphotransferase, EC 2.7.1.48
   UTP + Cytidine <=> UDP + CMP + H+  (cytosol)
   Genes: stv:V470_03930

35. CTP synthase, EC 6.3.4.2
   H2O + ATP + L-Glutamine + UTP => ADP + Phosphate + L-Glutamate + CTP + 2 H+  (cytosol)
   Genes: sgw:D7D53_06860

36. ATP:CDP phosphotransferase, EC 2.7.4.6
   ATP + CDP <=> ADP + CTP  (cytosol)
   Genes: smb:smi_1845

37. Utp:Ammonia Ligase (Adp-Forming), EC 6.3.4.2
   ATP + NH3 + UTP => ADP + Phosphate + CTP + 2 H+  (cytosol)
   Genes: sgw:D7D53_06860

38. ATP:UDP phosphotransferase, EC 2.7.4.6
   ATP + UDP <=> ADP + UTP  (cytosol)
   Genes: smb:smi_1845

39. Ctp:Rna Cytidylyltransferase (Dna-Directed), EC 2.7.7.48, 2.7.7.6
   PPi => CTP  (cytosol)
   Genes: spd:SPD_1547 or std:SPPN_10070 or sgw:D7D53_06865 or coo:CCU_27490 or std:SPPN_10065 or spn:SP_0236

40. P1,P4-Bis(5'-Uridyl)-Tetraphosphate Uridylohydrolase, EC 3.6.1.17
   UppppU + H2O => UTP + H+ + UMP  (cytosol)
   Genes: ttn:TTX_1445

41. Polyribonucleotide:Phosphate Uridylyltransferase, EC 2.7.7.8
   Phosphate => UDP  (cytosol)
   Genes: rca:Rcas_3588 or snt:SPT_0617

42. Polyribonucleotide:Phosphate Cytidylyltransferase, EC 2.7.7.8
   Phosphate => CDP  (cytosol)
   Genes: rca:Rcas_3588 or snt:SPT_0617

43. Cytidylate Kinase, EC 2.7.4.14, 2.7.4.25
   ATP + CMP + H+ <=> ADP + CDP  (cytosol)
   Genes: smb:smi_0672

44. CARBPSYN-RXN, EC 6.3.5.5
   H2O + 2 ATP + L-Glutamine + H2CO3 => 2 ADP + Phosphate + L-Glutamate + 2 H+ + Carbamoylphosphate  (cytosol)
   Genes: sgw:D7D53_02675 or haxi:HAALTHF_04080n or std:SPPN_06340

45. ASPCARBTRANS-RXN, EC 2.1.3.2
   Carbamoylphosphate + L-Aspartate => N-Carbamoyl-L-aspartate + Phosphate + H+  (cytosol)
   Genes: spn:SP_1277

46. Dihydroorotase, EC 3.5.2.3
   H+ + N-Carbamoyl-L-aspartate <=> H2O + S-Dihydroorotate  (cytosol)
   Genes: sgw:D7D53_04155

47. (S)-Dihydroorotate:Nad+ Oxidoreductase, EC 1.3.1.14, 1.3.3.2
   S-Dihydroorotate + NAD <=> Orotate + NADH + H+  (cytosol)
   Genes: pmx:PERMA_0405 or smb:smi_0965

48. OPRT, EC 2.4.2.10
   PPi + H+ + Orotidylic acid <=> PRPP + Orotate  (cytosol)
   Genes: stv:V470_06860

49. UMP diphosphorylase, EC 2.4.2.9
   Uracil + PRPP => PPi + H+ + UMP  (cytosol)
   Genes: std:SPPN_06350 or snd:MYY_0780

50. Dihydroorotate Dehydrogenase (Ambiguous), EC 1.3.3.1, 1.3.98.1
   O2 + S-Dihydroorotate => H2O2 + Orotate  (cytosol)
   Genes: stv:V470_03580

51. 3-Hydroxypropionate:Nadp+ Oxidoreductase, EC 1.1.1.-, 1.1.1.298
   Hydracrylic acid + NADP <=> 3-Oxopropanoate + NADPH + H+  (cytosol)
   Genes: smb:smi_0406

52. Deoxycytidine aminohydrolase, EC 3.5.4.14, 3.5.4.5
   Deoxycytidine + H2O + H+ <=> NH3 + Deoxyuridine  (cytosol)
   Genes: sans:DK43_08140 or sagp:V193_04415 or spw:SPCG_0786

53. deoxyuridine:orthophosphate 2-deoxy-D-ribosyltransferase, EC 2.4.2.1, 2.4.2.23, 2.4.2.3
   Phosphate + Deoxyuridine <=> Uracil + deoxyribose-1-phosphate  (cytosol)
   Genes: spv:SPH_0941 or pbf:CFX0092_A2771 or sgw:D7D53_03290 or smb:smi_0879

54. Uridine:Phosphate Alpha-D-Ribosyltransferase, EC 2.4.2.2, 2.4.2.3
   Phosphate + Uridine <=> Uracil + Ribose 1-phosphate  (cytosol)
   Genes: spv:SPH_0941 or pbf:CFX0092_A2771

55. Cytidine:orthophosphate alpha-D-ribosyltransferase, EC 2.4.2.2
   Cytosine + Ribose 1-phosphate => Phosphate + Cytidine  (cytosol)
   Genes: spv:SPH_0941

56. ATP:cytidine 5'-phosphotransferase, EC 2.7.1.-, 2.7.1.213, 2.7.1.48
   ATP + Cytidine <=> ADP + CMP + H+  (cytosol)
   Genes: stv:V470_03930

57. GTP:cytidine 5'-phosphotransferase, EC 2.7.1.-, 2.7.1.48
   GTP + Cytidine <=> GDP + CMP + H+  (cytosol)
   Genes: stv:V470_03930

58. Cytidine Deaminase, EC 3.5.4.5
   H2O + H+ + Cytidine <=> NH3 + Uridine  (cytosol)
   Genes: sans:DK43_08140 or sagp:V193_04415 or spw:SPCG_0786

59. Thymidine:Phosphate Deoxy-Alpha-D-Ribosyltransferase, EC 2.4.2.2, 2.4.2.4
   Phosphate + Thymidine <=> Thymine + deoxyribose-1-phosphate  (cytosol)
   Genes: spv:SPH_0941

60. ODCase, EC 4.1.1.23
   Orotidylic acid + H+ => CO2 + UMP  (cytosol)
   Genes: snv:SPNINV200_06180

61. (Z)-3-ureidoacrylate-peracid amidohydrolase, EC 3.5.1.-, 3.5.1.110
   (2Z)-3-(carbamoylamino)prop-2-eneperoxoic acid + H2O <=> (2Z)-3-aminoprop-2-eneperoxoic acid + H+ + Carbamate  (cytosol)
   Genes: aff:H3L97_02205

62. Ureidoacrylate Amidohydrolase, EC 3.5.1.110
   (2Z)-3-(carbamoylamino)prop-2-enoate + H2O => (2Z)-3-aminoprop-2-enoate + H+ + Carbamate  (cytosol)
   Genes: aff:H3L97_02205

63. Atp:2'-Deoxy-5-Hydroxymethylcytidine-5'-Diphosphate Phosphotransferase, EC 2.7.4.6
   2'-Deoxy-5-hydroxymethylcytidine-5'-diphosphate + ATP <=> 2'-Deoxy-5-hydroxymethylcytidine-5'-triphosphate + ADP  (cytosol)
   Genes: smb:smi_1845

Genes: sgw:D7D53_05100, scoh:BZ166_03420, sgw:D7D53_03030, dau:Daud_0562, sne:SPN23F02600, kbs:EPA93_43445, snv:SPNINV200_08190, rgn:RGna_12450, mcom:NCTC10178_00410, smb:smi_0939, spnn:T308_00085, smb:smi_0913, sgw:D7D53_09070, upv:EJN92_20725, spd:SPD_1287, sphe:GFH32_17950, msal:DSM43276_02439, pasa:BAOM_2122, pmx:PERMA_0405, smb:smi_0965, spd:SPD_1547, std:SPPN_10070, sgw:D7D53_06865, coo:CCU_27490, std:SPPN_10065, spn:SP_0236, sgw:D7D53_04670, cmu:TC_0214, sgw:D7D53_04665, abi:Aboo_1160, jpo:G7058_09485, ntr:B0W44_04475, sgw:D7D53_07255, smb:smi_0026, stv:V470_03930, sgw:D7D53_06860, snv:SPNINV200_08630, smb:smi_0672, ttn:TTX_1445, spn:SP_0744, rca:Rcas_3588, snt:SPT_0617, spn:SP_1277, stv:V470_03580, sgw:D7D53_02675, haxi:HAALTHF_04080n, std:SPPN_06340, sgw:D7D53_04570, smb:smi_0406, sans:DK43_08140, sagp:V193_04415, spw:SPCG_0786, tfu:Tfu_2783, sgw:D7D53_03105, std:SPPN_06350, snd:MYY_0780, sgw:D7D53_04155, std:SPPN_03495, spv:SPH_0941, pbf:CFX0092_A2771, sgw:D7D53_03290, smb:smi_0879, snv:SPNINV200_06180, stv:V470_06860, aff:H3L97_02205, smb:smi_1845

Subsystem: Pyrimidine metabolism